2702.509 (emmamglass/bacterialvaginosis_interactions): Vitamin B6 metabolism
Organism: Gardnerella vaginalis
3 reactions and 2 genes.
The model file names no subsystems; reactions are grouped by the subsystem or pathway that their identifiers have in BiGG, VMH, KEGG or MetaCyc, so a group may be only a fragment of its pathway.
Identifiers like gva:HMPREF0424_1019 are KEGG genes, often of other species, which seem to stand in for this genome's matching genes.

- 4-(Phosphonooxy)-threonine + H2O => 4-Hydroxy-L-threonine + Phosphate in the cytosol. O-Phospho-4-hydroxy-L-threonine phospho-lyase (adding water) (EC 4.2.3.1), encoded by gva:HMPREF0424_1019.
- Pyridoxol + NADP <=> Pyridoxal + NADPH + H+ in the cytosol. PYRIDOXINE-4-DEHYDROGENASE-RXN (EC 1.1.1.65), encoded by gva:HMPREF0424_0214.
- ATP + Pyridoxal <=> ADP + Pyridoxal phosphate + H+ in the cytosol. ATP:pyridoxal 5'-phosphotransferase (EC 2.7.1.35), no gene assigned.

Genes: gva:HMPREF0424_1019, gva:HMPREF0424_0214